Path2Models BMID000000142209: Biosynthesis of ansamycins
Organism: Shimwellia blattae (strain ATCC 29907 / DSM 4481 / JCM 1650 / NBRC 105725 / CDC 9005-74)
1 reaction and 4 genes.
The model assigns no subsystems; reactions are grouped by the KEGG pathway of their KEGG reaction, so a group may be only a fragment of its pathway. Arrows are two-way because the pipeline did not curate directions.

1. sedoheptulose-7-phosphate:D-glyceraldehyde-3-phosphate glycolaldehydetransferase (MNXR60191_i), EC 2.2.1.-, 2.2.1.1
   sedoheptulose 7-phosphate(2-) + 1-deoxy-1-imino-D-erythrose 4-phosphate <-> 3-amino-3-deoxy-D-fructose 6-phosphate + D-ribose 5-phosphate  (intracellular)
   Genes: EBL_c05980 or EBL_c10860 or EBL_c12500 or EBL_c12510
   KEGG R06590

Genes: EBL_c05980, EBL_c10860, EBL_c12500, EBL_c12510